Cardiolipin Biosynthesis CL(20:3(5Z,8Z,11Z)/20:3(8Z,11Z,14Z)/18:2(9Z,12Z)/18:2(9Z,12Z)) (SMP0029572, PW030449)

Organism: Homo sapiens
Category: Metabolite Pathway / Metabolic

Summary
Cardiolipin (CL) is an important component of the inner mitochondrial membrane where it constitutes about 20% of the total lipid composition. It is essential for the optimal function of numerous enzymes that are involved in mitochondrial energy metabolism. (Wikipedia) Cardiolipin biosynthesis occurs mainly in the mitochondria, but there also exists an alternative synthesis route for CDP-diacylglycerol that takes place in the endoplasmic reticulum. This second route may supplement this pathway. All membrane-localized enzymes are coloured dark green in the image. First, dihydroxyacetone phosphate (or glycerone phosphate) from glycolysis is used by the cytosolic enzyme glycerol-3-phosphate dehydrogenase [NAD(+)] to synthesize sn-glycerol 3-phosphate. Second, the mitochondrial outer membrane enzyme glycerol-3-phosphate acyltransferase esterifies an acyl-group to the sn-1 position of sn-glycerol 3-phosphate to form 1-acyl-sn-glycerol 3-phosphate (lysophosphatidic acid or LPA). Third, the enzyme 1-acyl-sn-glycerol-3-phosphate acyltransferase converts LPA into phosphatidic acid (PA or 1,2-diacyl-sn-glycerol 3-phosphate) by esterifying an acyl-group to the sn-2 position of the glycerol backbone. PA is then transferred to the inner mitochondrial membrane to continue cardiolipin synthesis. Fourth, magnesium-dependent phosphatidate cytidylyltransferase catalyzes the conversion of PA into CDP-diacylglycerol. Fifth, CDP-diacylglycerol--glycerol-3-phosphate 3-phosphatidyltransferase synthesizes phosphatidylglycerophosphate (PGP). Sixth, phosphatidylglycerophosphatase and protein-tyrosine phosphatase dephosphorylates PGP to form phosphatidylglycerol (PG). Last, cardiolipin synthase catalyzes the synthesis of cardiolipin by transferring a phosphatidyl group from a second CDP-diacylglycerol to PG. It requires a divalent metal cation cofactor.

Proteins
Phosphatidate cytidylyltransferase 2 (CDS2, O95674); Cardiolipin synthase (CRLS1, Q9UJA2); CDP-diacylglycerol--glycerol-3-phosphate 3-phosphatidyltransferase, mitochondrial (PGS1, Q32NB8); Glycerol-3-phosphate acyltransferase 1, mitochondrial (GPAM, Q9HCL2); Glycerol-3-phosphate dehydrogenase [NAD(+)], cytoplasmic (GPD1, P21695); Phosphatidylglycerophosphatase and protein-tyrosine phosphatase 1 (PTPMT1, Q8WUK0); 1-acyl-sn-glycerol-3-phosphate acyltransferase epsilon (AGPAT5, Q9NUQ2)

Metabolites
CDP-DG(18:2(9Z,12Z)/18:2(9Z,12Z)); CDP-DG(20:3(5Z,8Z,11Z)/20:3(8Z,11Z,14Z)); CL(20:3(5Z,8Z,11Z)/20:3(8Z,11Z,14Z)/18:2(9Z,12Z)/18:2(9Z,12Z)); Coenzyme A; Cytidine monophosphate; Cytidine triphosphate; Dihomo-gamma-Linolenoyl-CoA; Dihydroxyacetone phosphate; Glycerol 3-phosphate; Hydrogen Ion; LPA(20:3(5Z,8Z,11Z)/0:0); Meadoyl-CoA; NAD; NADH; PA(20:3(5Z,8Z,11Z)/20:3(8Z,11Z,14Z)); PG(20:3(5Z,8Z,11Z)/20:3(8Z,11Z,14Z)); PGP(20:3(5Z,8Z,11Z)/20:3(8Z,11Z,14Z)); Phosphate; Pyrophosphate; Water

Reactions and transport
1. NADH + Dihydroxyacetone phosphate + Hydrogen Ion => NAD + Glycerol 3-phosphate; enzyme: Glycerol-3-phosphate dehydrogenase [NAD(+)], cytoplasmic (GPD1)
2. Meadoyl-CoA + Glycerol 3-phosphate => Coenzyme A + LPA(20:3(5Z,8Z,11Z)/0:0); enzyme: Glycerol-3-phosphate acyltransferase 1, mitochondrial (GPAM)
3. Dihomo-gamma-Linolenoyl-CoA + LPA(20:3(5Z,8Z,11Z)/0:0) => Coenzyme A + PA(20:3(5Z,8Z,11Z)/20:3(8Z,11Z,14Z)); enzyme: 1-acyl-sn-glycerol-3-phosphate acyltransferase epsilon (AGPAT5)
4. Cytidine triphosphate + PA(20:3(5Z,8Z,11Z)/20:3(8Z,11Z,14Z)) => CDP-DG(20:3(5Z,8Z,11Z)/20:3(8Z,11Z,14Z)) + Pyrophosphate; enzyme: Phosphatidate cytidylyltransferase 2 (CDS2); EC 2.7.7.41
5. CDP-DG(20:3(5Z,8Z,11Z)/20:3(8Z,11Z,14Z)) + Glycerol 3-phosphate => Cytidine monophosphate + PGP(20:3(5Z,8Z,11Z)/20:3(8Z,11Z,14Z)); enzyme: CDP-diacylglycerol--glycerol-3-phosphate 3-phosphatidyltransferase, mitochondrial (PGS1); EC 2.7.8.5
6. Water + PGP(20:3(5Z,8Z,11Z)/20:3(8Z,11Z,14Z)) => PG(20:3(5Z,8Z,11Z)/20:3(8Z,11Z,14Z)) + Phosphate; enzyme: Phosphatidylglycerophosphatase and protein-tyrosine phosphatase 1 (PTPMT1)
7. PG(20:3(5Z,8Z,11Z)/20:3(8Z,11Z,14Z)) + CDP-DG(18:2(9Z,12Z)/18:2(9Z,12Z)) => Cytidine monophosphate + CL(20:3(5Z,8Z,11Z)/20:3(8Z,11Z,14Z)/18:2(9Z,12Z)/18:2(9Z,12Z)); enzyme: Cardiolipin synthase (CRLS1)

Linked pathways
Glycolysis via Dihydroxyacetone phosphate

References
PMID 16678169, PMID 21173190, PMID 22409430, PMID 18238778, PMID 16460752, PMID 24549054, PMID 7772607, PMID 14702039, PMID 17974005